NceranaeBRL01 (maureencarey/paradigm): Transport
Organism: an organism or community that the file does not name
97 reactions and 17 genes.
The model file names no subsystems; reactions are grouped by the subsystem or pathway that their identifiers have in BiGG, VMH, KEGG or MetaCyc, so a group may be only a fragment of its pathway.

reaction | equation | compartment | EC | gene rule | PMID
MOBDabc: Molybdate transport via ABC system | ATP [cytosol] + H2O [cytosol] + Molybdate [extracellular space] -> ADP [cytosol] + H+ [cytosol] + Molybdate [cytosol] + Phosphate [cytosol] | several | 3.6.3.29 | NCER_101105-t26_1-p1 | -
SULabc: Sulfate transport via ABC system | ATP [cytosol] + H2O [cytosol] + Sulfate [extracellular space] -> ADP [cytosol] + H+ [cytosol] + Phosphate [cytosol] + Sulfate [cytosol] | several | 3.6.3.25 | NCER_101105-t26_1-p1 | -
TSULabc: Thiosulfate transport via ABC system | ATP [cytosol] + H2O [cytosol] + Thiosulfate [extracellular space] -> ADP [cytosol] + H+ [cytosol] + Phosphate [cytosol] + Thiosulfate [cytosol] | several | 3.6.3.25 | NCER_101105-t26_1-p1 | -
GALt2: D galactose transport in via proton symport | D-Galactose [extracellular space] + H+ [extracellular space] -> D-Galactose [cytosol] + H+ [cytosol] | several | - | NCER_101601-t26_1-p1 | -
FE3abc: Iron (III) transport via ABC system | ATP [cytosol] + Iron (Fe3+) [extracellular space] + H2O [cytosol] -> ADP [cytosol] + Iron (Fe3+) [cytosol] + H+ [cytosol] + Phosphate [cytosol] | several | 3.6.3.30 | NCER_100095-t26_1-p1 | -
XYLt2: D-xylose transport in via proton symport | H+ [extracellular space] + D-Xylose [extracellular space] -> H+ [cytosol] + D-Xylose [cytosol] | several | - | NCER_101601-t26_1-p1 | -
NaKt_1: Na+/K+ Exchanging ATPase | ATP [cytosol] + H2O [cytosol] + Potassium [extracellular space] + Sodium [cytosol] -> ADP [cytosol] + H+ [cytosol] + Potassium [cytosol] + Sodium [extracellular space] + Phosphate [cytosol] | several | 3.6.3.9 | NCER_101005-t26_1-p1 | -
CA2abc1: Calcium efflux  via ABC system | ATP [cytosol] + Calcium [cytosol] + H2O [cytosol] -> ADP [cytosol] + Calcium [extracellular space] + H+ [cytosol] + Phosphate [cytosol] | several | 3.6.3.8 | NCER_101005-t26_1-p1 | -
FERRICHabc: Ferrichrome transport via ABC system | ATP [cytosol] + Ferrichrome C24H38FeN9O11 [extracellular space] + H2O [cytosol] -> ADP [cytosol] + Ferrichrome C24H38FeN9O11 [cytosol] + H+ [cytosol] + Phosphate [cytosol] | several | - | NCER_100318-t26_1-p1 | -
COabc: Cobalt transport via ABC system | ATP [cytosol] + Co2+ [extracellular space] + H2O [cytosol] -> ADP [cytosol] + Co2+ [cytosol] + H+ [cytosol] + Phosphate [cytosol] | several | - | NCER_102007-t26_1-p1 | -
ZNabc: Zinc transport via ABC system | ATP [cytosol] + H2O [cytosol] + Zinc [extracellular space] -> ADP [cytosol] + H+ [cytosol] + Phosphate [cytosol] + Zinc [cytosol] | several | 3.6.3.5 | NCER_102007-t26_1-p1 | -
FE2abc: Iron (II) transport via ABC system | ATP [cytosol] + Fe2+ [extracellular space] + H2O [cytosol] -> ADP [cytosol] + Fe2+ [cytosol] + H+ [cytosol] + Phosphate [cytosol] | several | - | NCER_101380-t26_1-p1 | -
ARBt2r: L-arabinose transport via proton symport | L-Arabinose [extracellular space] + H+ [extracellular space] -> L-Arabinose [cytosol] + H+ [cytosol] | several | - | NCER_101601-t26_1-p1 | -
HEMEti: Heme transport via ABC system | ATP [cytosol] + H2O [cytosol] + Protoheme C34H30FeN4O4 [extracellular space] -> ADP [cytosol] + H+ [cytosol] + Protoheme C34H30FeN4O4 [cytosol] + Phosphate [cytosol] | several | 3.6.3.41 | - | -
GLCabc: D-glucose transport via ABC system | ATP [cytosol] + D-Glucose [extracellular space] + H2O [cytosol] -> ADP [cytosol] + D-Glucose [cytosol] + H+ [cytosol] + Phosphate [cytosol] | several | 3.6.3.17 | - | -
MG2abc: Magnesium transport via ABC system | ATP [cytosol] + H2O [cytosol] + Magnesium [extracellular space] -> ADP [cytosol] + H+ [cytosol] + Magnesium [cytosol] + Phosphate [cytosol] | several | 3.6.3.2 | - | -
ATPS3r: ATP synthase three protons for one ATP | ADP [cytosol] + 3 H+ [extracellular space] + Phosphate [cytosol] -> ATP [cytosol] + H2O [cytosol] + 2 H+ [cytosol] | several | - | - | -
NIabc: Nickel transport via ABC system | ATP [cytosol] + H2O [cytosol] + Nickel [extracellular space] -> ADP [cytosol] + H+ [cytosol] + Nickel [cytosol] + Phosphate [cytosol] | several | 3.6.3.24 | - | -
MNt2: Manganese transport in via proton symport | H+ [extracellular space] + Manganese [extracellular space] -> H+ [cytosol] + Manganese [cytosol] | several | - | - | -
MALTTRabc: Maltotriose transport via ABC system | ATP [cytosol] + H2O [cytosol] + Maltotriose [extracellular space] -> ADP [cytosol] + H+ [cytosol] + Maltotriose [cytosol] + Phosphate [cytosol] | several | 3.6.3 | - | -
GALabc: D-galactose transport via ABC system | ATP [cytosol] + D-Galactose [extracellular space] + H2O [cytosol] -> ADP [cytosol] + D-Galactose [cytosol] + H+ [cytosol] + Phosphate [cytosol] | several | 3.6.3.17 | - | -
CYSabc: L-cysteine transport via ABC system | ATP [cytosol] + L-Cysteine [extracellular space] + H2O [cytosol] -> ADP [cytosol] + L-Cysteine [cytosol] + H+ [cytosol] + Phosphate [cytosol] | several | 3.6.3.21 | - | -
MALTabc: Maltose transport via ABC system | ATP [cytosol] + H2O [cytosol] + Maltose [extracellular space] -> ADP [cytosol] + H+ [cytosol] + Maltose [cytosol] + Phosphate [cytosol] | several | 3.6.3.19 | - | -
MALTHXabc: Maltohexaose transport via ABC system | ATP [cytosol] + H2O [cytosol] + Maltohexaose [extracellular space] -> ADP [cytosol] + H+ [cytosol] + Maltohexaose [cytosol] + Phosphate [cytosol] | several | - | - | -
Kabc: Potassium ABC transporter | ATP [cytosol] + H2O [cytosol] + Potassium [extracellular space] -> ADP [cytosol] + H+ [cytosol] + Potassium [cytosol] + Phosphate [cytosol] | several | 3.6.3.10, 3.6.3.12 | - | -
PPA_1: Pyrophosphate energized proton pump | H2O [cytosol] + Diphosphate [cytosol] -> H+ [extracellular space] + 2 Phosphate [cytosol] | several | 3.6.1.1 | - | -
FECRMabcppc: Ferrichrome transport via ABC system (periplasm) | ATP [cytosol] + Ferrichrome [extracellular space] + H2O [cytosol] -> ADP [cytosol] + Ferrichrome [cytosol] + H+ [cytosol] + Phosphate [cytosol] | several | - | NCER_100637-t26_1-p1 | -
FE3DHBZSabcppc: Ferric 2,3-dihydroxybenzoylserine transport via ABC system (periplasm) | ATP [cytosol] + Ferric 2,3-dihydroxybenzoylserine [extracellular space] + H2O [cytosol] -> ADP [cytosol] + Ferric 2,3-dihydroxybenzoylserine [cytosol] + H+ [cytosol] + Phosphate [cytosol] | several | - | NCER_102117-t26_1-p1 | -
FEOXAMabcppc: Ferroxamine transport via ABC system (periplasm) | ATP [cytosol] + Generic ferrioxamine-Fe-III [extracellular space] + H2O [cytosol] -> ADP [cytosol] + Generic ferrioxamine-Fe-III [cytosol] + H+ [cytosol] + Phosphate [cytosol] | several | - | NCER_100637-t26_1-p1 | -
ACOLIPAabctexc: Arabinose modified core oligosaccharide lipid A transport via ABC system (periplasm to extracellular) | 4-Amino-4-deoxy-L-arabinose modified core oligosaccharide lipid A [extracellular space] + ATP [cytosol] + H2O [cytosol] -> 4-Amino-4-deoxy-L-arabinose modified core oligosaccharide lipid A [cytosol] + ADP [cytosol] + H+ [cytosol] + Phosphate [cytosol] | several | - | NCER_100318-t26_1-p1 | -
FEENTERabcppc: Fe-enterobactin transport via ABC system (periplasm) | ATP [cytosol] + Fe-enterobactin [extracellular space] + H2O [cytosol] -> ADP [cytosol] + Fe-enterobactin [cytosol] + H+ [cytosol] + Phosphate [cytosol] | several | - | NCER_102117-t26_1-p1 | -
ECA4COLIPAabctexc: Enterobacterial common antigen (x4) core oligosaccharide lipid A transport via ABC system (periplasm to extracellular) | ATP [cytosol] + (enterobacterial common antigen)x4 core oligosaccharide lipid A [extracellular space] + H2O [cytosol] -> ADP [cytosol] + (enterobacterial common antigen)x4 core oligosaccharide lipid A [cytosol] + H+ [cytosol] + Phosphate [cytosol] | several | - | NCER_100318-t26_1-p1 | -
FACOAL120t2ppc: Fatty-acid-CoA ligase (dodecanoate transport via vectoral Co-A coupling) | ATP [cytosol] + CoA [cytosol] + Dodecanoate (n-C12:0) [extracellular space] + H+ [extracellular space] -> AMP [cytosol] + Dodecanoyl-CoA (n-C12:0CoA) [cytosol] + H+ [cytosol] + Diphosphate [cytosol] | several | - | NCER_101315-t26_1-p1 | -
FACOAL80t2ppc: Fatty-acid-CoA ligase (octanoate transport via vectoral Co-A coupling) | ATP [cytosol] + CoA [cytosol] + H+ [extracellular space] + Octanoate (n-C8:0) [extracellular space] -> AMP [cytosol] + H+ [cytosol] + Octanoyl-CoA (n-C8:0CoA) [cytosol] + Diphosphate [cytosol] | several | - | NCER_101315-t26_1-p1 | -
PA140abcppc: Phosphatidate transport via ABC system (n-C14:0, periplasm) | ATP [cytosol] + H2O [cytosol] + 1,2-ditetradecanoyl-sn-glycerol 3-phosphate [cytosol] -> ADP [cytosol] + H+ [cytosol] + 1,2-ditetradecanoyl-sn-glycerol 3-phosphate [extracellular space] + Phosphate [cytosol] | several | - | NCER_100032-t26_1-p1 or NCER_100668-t26_1-p1 or NCER_100673-t26_1-p1 or NCER_100674-t26_1-p1 | -
PA160abcppc: Phosphatidate transport via ABC system (n-C16:0, periplasm) | ATP [cytosol] + H2O [cytosol] + 1,2-dihexadecanoyl-sn-glycerol 3-phosphate [cytosol] -> ADP [cytosol] + H+ [cytosol] + 1,2-dihexadecanoyl-sn-glycerol 3-phosphate [extracellular space] + Phosphate [cytosol] | several | - | NCER_100032-t26_1-p1 or NCER_100668-t26_1-p1 or NCER_100673-t26_1-p1 or NCER_100674-t26_1-p1 | -
FE3DCITabcppc: Iron transport from ferric-dicitrate via ABC system (periplasm) | ATP [cytosol] + Fe(III)dicitrate [extracellular space] + H2O [cytosol] -> ADP [cytosol] + 2 Citrate [cytosol] + Iron (Fe3+) [cytosol] + H+ [cytosol] + Phosphate [cytosol] | several | - | NCER_100637-t26_1-p1 | -
SALCHS4FEabcppc: Salmochelin S4 Fe III transport via ABC system periplasm | ATP [cytosol] + H2O [cytosol] + Salmochelin-S4-Fe-III [extracellular space] -> ADP [cytosol] + H+ [cytosol] + Phosphate [cytosol] + Salmochelin-S4-Fe-III [cytosol] | several | - | NCER_102117-t26_1-p1 | -
PE140abcppc: Phosphatidylethanolamine transport via ABC system (n-C14:0, periplasm) | ATP [cytosol] + H2O [cytosol] + Phosphatidylethanolamine (ditetradecanoyl, n-C14:0) [cytosol] -> ADP [cytosol] + H+ [cytosol] + Phosphatidylethanolamine (ditetradecanoyl, n-C14:0) [extracellular space] + Phosphate [cytosol] | several | - | NCER_100032-t26_1-p1 or NCER_100668-t26_1-p1 or NCER_100673-t26_1-p1 or NCER_100674-t26_1-p1 | -
PG160abcppc: Phosphatidylglycerol transport via ABC system (n-C16:0, periplasm) | ATP [cytosol] + H2O [cytosol] + Phosphatidylglycerol (dihexadecanoyl, n-C16:0) [cytosol] -> ADP [cytosol] + H+ [cytosol] + Phosphatidylglycerol (dihexadecanoyl, n-C16:0) [extracellular space] + Phosphate [cytosol] | several | - | NCER_100032-t26_1-p1 or NCER_100668-t26_1-p1 or NCER_100673-t26_1-p1 or NCER_100674-t26_1-p1 | -
PGP120abcppc: Phosphatidylglycerophosphate transport via ABC system (n-C12:0, periplasm) | ATP [cytosol] + H2O [cytosol] + Phosphatidylglycerophosphate (didodecanoyl, n-C12:0) [cytosol] -> ADP [cytosol] + H+ [cytosol] + Phosphatidylglycerophosphate (didodecanoyl, n-C12:0) [extracellular space] + Phosphate [cytosol] | several | - | NCER_100032-t26_1-p1 or NCER_100668-t26_1-p1 or NCER_100673-t26_1-p1 or NCER_100674-t26_1-p1 | -
PGP141abcppc: Phosphatidylglycerophosphate transport via ABC system (n-C14:1, periplasm) | ATP [cytosol] + H2O [cytosol] + Phosphatidylglycerophosphate (ditetradec-7-enoyl, n-C14:1) [cytosol] -> ADP [cytosol] + H+ [cytosol] + Phosphatidylglycerophosphate (ditetradec-7-enoyl, n-C14:1) [extracellular space] + Phosphate [cytosol] | several | - | NCER_100032-t26_1-p1 or NCER_100668-t26_1-p1 or NCER_100673-t26_1-p1 or NCER_100674-t26_1-p1 | -
SALCHS2FEabcppc: Salmochelin s2 Fe III transport via ABC system periplasm | ATP [cytosol] + H2O [cytosol] + Salmochelin-S2-Fe-III [extracellular space] -> ADP [cytosol] + H+ [cytosol] + Phosphate [cytosol] + Salmochelin-S2-Fe-III [cytosol] | several | - | NCER_102117-t26_1-p1 | -
COLIPAPabctexc: Core oligosaccharide lipid A diphosphate transport via ABC system (periplasm to extracellular) | ATP [cytosol] + Core oligosaccharide lipid A diphosphate [extracellular space] + H2O [cytosol] -> ADP [cytosol] + Core oligosaccharide lipid A diphosphate [cytosol] + H+ [cytosol] + Phosphate [cytosol] | several | - | NCER_100318-t26_1-p1 | -
ENLIPAabctexc: Phosphoethanolamine lipid A transport via ABC system (periplasm to extracellular) | ATP [cytosol] + Phosphoethanolamine KDO(2)-lipid (A) [extracellular space] + H2O [cytosol] -> ADP [cytosol] + Phosphoethanolamine KDO(2)-lipid (A) [cytosol] + H+ [cytosol] + Phosphate [cytosol] | several | - | NCER_100318-t26_1-p1 | -
PA120abcppc: Phosphatidate transport via ABC system (n-C12:0, periplasm) | ATP [cytosol] + H2O [cytosol] + 1,2-didodecanoyl-sn-glycerol 3-phosphate [cytosol] -> ADP [cytosol] + H+ [cytosol] + 1,2-didodecanoyl-sn-glycerol 3-phosphate [extracellular space] + Phosphate [cytosol] | several | - | NCER_100032-t26_1-p1 or NCER_100668-t26_1-p1 or NCER_100673-t26_1-p1 or NCER_100674-t26_1-p1 | -
PA180abcppc: Phosphatidate transport via ABC system (n-C18:0, periplasm) | ATP [cytosol] + H2O [cytosol] + 1,2-dioctadecanoyl-sn-glycerol 3-phosphate [cytosol] -> ADP [cytosol] + H+ [cytosol] + 1,2-dioctadecanoyl-sn-glycerol 3-phosphate [extracellular space] + Phosphate [cytosol] | several | - | NCER_100032-t26_1-p1 or NCER_100668-t26_1-p1 or NCER_100673-t26_1-p1 or NCER_100674-t26_1-p1 | -
PA181abcppc: Phosphatidate transport via ABC system (n-C18:1, periplasm) | ATP [cytosol] + H2O [cytosol] + 1,2-dioctadec-11-enoyl-sn-glycerol 3-phosphate [cytosol] -> ADP [cytosol] + H+ [cytosol] + 1,2-dioctadec-11-enoyl-sn-glycerol 3-phosphate [extracellular space] + Phosphate [cytosol] | several | - | NCER_100032-t26_1-p1 or NCER_100668-t26_1-p1 or NCER_100673-t26_1-p1 or NCER_100674-t26_1-p1 | -
FACOAL140t2ppc: Fatty-acid-CoA ligase (tetradecanoate transport via vectoral Co-A coupling) | ATP [cytosol] + CoA [cytosol] + H+ [extracellular space] + Tetradecanoate (n-C14:0) [extracellular space] -> AMP [cytosol] + H+ [cytosol] + Diphosphate [cytosol] + Tetradecanoyl-CoA (n-C14:0CoA) [cytosol] | several | - | NCER_101315-t26_1-p1 | -
FACOAL141t2ppc: Fatty-acid-CoA ligase (tetradecenoate transport via vectoral Co-A coupling) | ATP [cytosol] + CoA [cytosol] + H+ [extracellular space] + Tetradecenoate (n-C14:1) [extracellular space] -> AMP [cytosol] + H+ [cytosol] + Diphosphate [cytosol] + Tetradecenoyl-CoA (n-C14:1CoA) [cytosol] | several | - | NCER_101315-t26_1-p1 | -
FACOAL160t2ppc: Fatty-acid-CoA ligase (hexadecanoate transport via vectoral Co-A coupling) | ATP [cytosol] + CoA [cytosol] + H+ [extracellular space] + Hexadecanoate (n-C16:0) [extracellular space] -> AMP [cytosol] + H+ [cytosol] + Palmitoyl-CoA (n-C16:0CoA) [cytosol] + Diphosphate [cytosol] | several | - | NCER_101315-t26_1-p1 | -
FACOAL181t2ppc: Fatty-acid-CoA ligase (octadecenoate transport via vectoral Co-A coupling) | ATP [cytosol] + CoA [cytosol] + H+ [extracellular space] + Octadecenoate (n-C18:1) [extracellular space] -> AMP [cytosol] + H+ [cytosol] + Octadecenoyl-CoA (n-C18:1CoA) [cytosol] + Diphosphate [cytosol] | several | - | NCER_101315-t26_1-p1 | -
FACOAL60t2ppc: Fatty-acid-CoA ligase (hexanoate transport via vectoral Co-A coupling) | ATP [cytosol] + CoA [cytosol] + H+ [extracellular space] + Hexanoate (n-C6:0) [extracellular space] -> AMP [cytosol] + H+ [cytosol] + Hexanoyl-CoA (n-C6:0CoA) [cytosol] + Diphosphate [cytosol] | several | - | NCER_101315-t26_1-p1 | -
PE120abcppc: Phosphatidylethanolamine transport via ABC system (n-C12:0, periplasm) | ATP [cytosol] + H2O [cytosol] + Phosphatidylethanolamine (didodecanoyl, n-C12:0) [cytosol] -> ADP [cytosol] + H+ [cytosol] + Phosphatidylethanolamine (didodecanoyl, n-C12:0) [extracellular space] + Phosphate [cytosol] | several | - | NCER_100032-t26_1-p1 or NCER_100668-t26_1-p1 or NCER_100673-t26_1-p1 or NCER_100674-t26_1-p1 | -
PE180abcppc: Phosphatidylethanolamine transport via ABC system (n-C18:0, periplasm) | ATP [cytosol] + H2O [cytosol] + Phosphatidylethanolamine (dioctadecanoyl, n-C18:0) [cytosol] -> ADP [cytosol] + H+ [cytosol] + Phosphatidylethanolamine (dioctadecanoyl, n-C18:0) [extracellular space] + Phosphate [cytosol] | several | - | NCER_100032-t26_1-p1 or NCER_100668-t26_1-p1 or NCER_100673-t26_1-p1 or NCER_100674-t26_1-p1 | -
PE181abcppc: Phosphatidylethanolamine transport via ABC system (n-C18:1, periplasm) | ATP [cytosol] + H2O [cytosol] + Phosphatidylethanolamine (dioctadec-11-enoyl, n-C18:1) [cytosol] -> ADP [cytosol] + H+ [cytosol] + Phosphatidylethanolamine (dioctadec-11-enoyl, n-C18:1) [extracellular space] + Phosphate [cytosol] | several | - | NCER_100032-t26_1-p1 or NCER_100668-t26_1-p1 or NCER_100673-t26_1-p1 or NCER_100674-t26_1-p1 | -
HG2abcppc: Mercury (Hg+2) ABC transporter (periplasm) | ATP [cytosol] + H2O [cytosol] + Mercury charged 2 [cytosol] -> ADP [cytosol] + H+ [cytosol] + Mercury charged 2 [extracellular space] + Phosphate [cytosol] | several | - | NCER_101270-t26_1-p1 | -
PG141abcppc: Phosphatidylglycerol transport via ABC system (n-C14:1, periplasm) | ATP [cytosol] + H2O [cytosol] + Phosphatidylglycerol (ditetradec-7-enoyl, n-C14:1) [cytosol] -> ADP [cytosol] + H+ [cytosol] + Phosphatidylglycerol (ditetradec-7-enoyl, n-C14:1) [extracellular space] + Phosphate [cytosol] | several | - | NCER_100032-t26_1-p1 or NCER_100668-t26_1-p1 or NCER_100673-t26_1-p1 or NCER_100674-t26_1-p1 | -
PG180abcppc: Phosphatidylglycerol transport via ABC system (n-C18:0, periplasm) | ATP [cytosol] + H2O [cytosol] + Phosphatidylglycerol (dioctadecanoyl, n-C18:0) [cytosol] -> ADP [cytosol] + H+ [cytosol] + Phosphatidylglycerol (dioctadecanoyl, n-C18:0) [extracellular space] + Phosphate [cytosol] | several | - | NCER_100032-t26_1-p1 or NCER_100668-t26_1-p1 or NCER_100673-t26_1-p1 or NCER_100674-t26_1-p1 | -
PGP140abcppc: Phosphatidylglycerophosphate transport via ABC system (n-C14:0, periplasm) | ATP [cytosol] + H2O [cytosol] + Phosphatidylglycerophosphate (ditetradecanoyl, n-C14:0) [cytosol] -> ADP [cytosol] + H+ [cytosol] + Phosphatidylglycerophosphate (ditetradecanoyl, n-C14:0) [extracellular space] + Phosphate [cytosol] | several | - | NCER_100032-t26_1-p1 or NCER_100668-t26_1-p1 or NCER_100673-t26_1-p1 or NCER_100674-t26_1-p1 | -
FACOAL100t2ppc: Fatty-acid-CoA ligase (decanoate transport via vectoral Co-A coupling) | ATP [cytosol] + CoA [cytosol] + Decanoate (n-C10:0) [extracellular space] + H+ [extracellular space] -> AMP [cytosol] + Decanoyl-CoA (n-C10:0CoA) [cytosol] + H+ [cytosol] + Diphosphate [cytosol] | several | - | NCER_101315-t26_1-p1 | -
FACOAL161t2ppc: Fatty-acid-CoA ligase (hexadecenoate transport via vectoral Co-A coupling) | ATP [cytosol] + CoA [cytosol] + H+ [extracellular space] + Hexadecenoate (n-C16:1) [extracellular space] -> AMP [cytosol] + H+ [cytosol] + Hexadecenoyl-CoA (n-C16:1CoA) [cytosol] + Diphosphate [cytosol] | several | - | NCER_101315-t26_1-p1 | -
FACOAL180t2ppc: Fatty-acid-CoA ligase (octadecanoate transport via vectoral Co-A coupling) | ATP [cytosol] + CoA [cytosol] + H+ [extracellular space] + Octadecanoate (n-C18:0) [extracellular space] -> AMP [cytosol] + H+ [cytosol] + Diphosphate [cytosol] + Stearoyl-CoA (n-C18:0CoA) [cytosol] | several | - | NCER_101315-t26_1-p1 | -
CPGNabcppc: Coprogen transport via ABC system (periplasm) | ATP [cytosol] + Coprogen [extracellular space] + H2O [cytosol] -> ADP [cytosol] + Coprogen [cytosol] + H+ [cytosol] + Phosphate [cytosol] | several | - | NCER_100637-t26_1-p1 | -
FE3Gabcppc: Iron (III) transport via ABC system (GTP) (periplasm) | Iron (Fe3+) [extracellular space] + GTP [cytosol] + H2O [cytosol] -> Iron (Fe3+) [cytosol] + GDP [cytosol] + H+ [cytosol] + Phosphate [cytosol] | several | - | NCER_100942-t26_1-p1 | -
FE3HOXabcppc: Ferric-dicitrate transport via ABC system (periplasm) | ATP [cytosol] + Fe(III)hydroxamate [extracellular space] + H2O [cytosol] -> ADP [cytosol] + Fe(III)hydroxamate [cytosol] + H+ [cytosol] + Phosphate [cytosol] | several | - | NCER_100637-t26_1-p1 | -
PA141abcppc: Phosphatidate transport via ABC system (n-C14:1, periplasm) | ATP [cytosol] + H2O [cytosol] + 1,2-ditetradec-7-enoyl-sn-glycerol 3-phosphate [cytosol] -> ADP [cytosol] + H+ [cytosol] + 1,2-ditetradec-7-enoyl-sn-glycerol 3-phosphate [extracellular space] + Phosphate [cytosol] | several | - | NCER_100032-t26_1-p1 or NCER_100668-t26_1-p1 or NCER_100673-t26_1-p1 or NCER_100674-t26_1-p1 | -
ARBTNabcppc: Aerobactin transport via ABC system (periplasm) | Aerobactin [extracellular space] + ATP [cytosol] + H2O [cytosol] -> ADP [cytosol] + Aerobactin [cytosol] + H+ [cytosol] + Phosphate [cytosol] | several | - | NCER_100637-t26_1-p1 | -
GM1LIPAabcppc: Geobacter metallireucens modelified lipid A transport via ABC system (periplasm) | ATP [cytosol] + H2O [cytosol] + Heptosyl-glucosyl-heptosyl-heptosyl-kdo2-lipidA [cytosol] -> ADP [cytosol] + H+ [cytosol] + Heptosyl-glucosyl-heptosyl-heptosyl-kdo2-lipidA [extracellular space] + Phosphate [cytosol] | several | - | NCER_100668-t26_1-p1 | -
GM2LIPAabcppc: Geobacter metallireucens modelified lipid A transport via ABC system (periplasm) | ATP [cytosol] + H2O [cytosol] + Heptosyl-glucosyl-heptosyl-heptosyl-kdo2-lipidA (glucosediamine) [cytosol] -> ADP [cytosol] + H+ [cytosol] + Heptosyl-glucosyl-heptosyl-heptosyl-kdo2-lipidA (glucosediamine) [extracellular space] + Phosphate [cytosol] | several | - | NCER_100668-t26_1-p1 | -
14GLUCANabcppc: 1,4-alpha-D-glucan transport via ABC system (periplasm) | 1,4-alpha-D-glucan [extracellular space] + ATP [cytosol] + H2O [cytosol] -> 1,4-alpha-D-glucan [cytosol] + ADP [cytosol] + H+ [cytosol] + Phosphate [cytosol] | several | - | NCER_100095-t26_1-p1 | -
PE160abcppc: Phosphatidylethanolamine transport via ABC system (n-C16:0, periplasm) | ATP [cytosol] + H2O [cytosol] + Phosphatidylethanolamine (dihexadecanoyl, n-C16:0) [cytosol] -> ADP [cytosol] + H+ [cytosol] + Phosphatidylethanolamine (dihexadecanoyl, n-C16:0) [extracellular space] + Phosphate [cytosol] | several | - | NCER_100032-t26_1-p1 or NCER_100668-t26_1-p1 or NCER_100673-t26_1-p1 or NCER_100674-t26_1-p1 | -
PE161abcppc: Phosphatidylethanolamine transport via ABC system (n-C16:1, periplasm) | ATP [cytosol] + H2O [cytosol] + Phosphatidylethanolamine (dihexadec-9enoyl, n-C16:1) [cytosol] -> ADP [cytosol] + H+ [cytosol] + Phosphatidylethanolamine (dihexadec-9enoyl, n-C16:1) [extracellular space] + Phosphate [cytosol] | several | - | NCER_100032-t26_1-p1 or NCER_100668-t26_1-p1 or NCER_100673-t26_1-p1 or NCER_100674-t26_1-p1 | -
O16A4COLIPAabctexc: O16 antigen (x4) core oligosaccharide lipid A transport via ABC system (periplasm to extracellular) | ATP [cytosol] + H2O [cytosol] + (O16 antigen)x4 core oligosaccharide lipid A [extracellular space] -> ADP [cytosol] + H+ [cytosol] + (O16 antigen)x4 core oligosaccharide lipid A [cytosol] + Phosphate [cytosol] | several | - | NCER_100318-t26_1-p1 | -
PG120abcppc: Phosphatidylglycerol transport via ABC system (n-C12:0, periplasm) | ATP [cytosol] + H2O [cytosol] + Phosphatidylglycerol (didodecanoyl, n-C12:0) [cytosol] -> ADP [cytosol] + H+ [cytosol] + Phosphatidylglycerol (didodecanoyl, n-C12:0) [extracellular space] + Phosphate [cytosol] | several | - | NCER_100032-t26_1-p1 or NCER_100668-t26_1-p1 or NCER_100673-t26_1-p1 or NCER_100674-t26_1-p1 | -
PG140abcppc: Phosphatidylglycerol transport via ABC system (n-C14:0, periplasm) | ATP [cytosol] + H2O [cytosol] + Phosphatidylglycerol (ditetradecanoyl, n-C14:0) [cytosol] -> ADP [cytosol] + H+ [cytosol] + Phosphatidylglycerol (ditetradecanoyl, n-C14:0) [extracellular space] + Phosphate [cytosol] | several | - | NCER_100032-t26_1-p1 or NCER_100668-t26_1-p1 or NCER_100673-t26_1-p1 or NCER_100674-t26_1-p1 | -
PG181abcppc: Phosphatidylglycerol transport via ABC system (n-C18:1, periplasm) | ATP [cytosol] + H2O [cytosol] + Phosphatidylglycerol (dioctadec-11-enoyl, n-C18:1) [cytosol] -> ADP [cytosol] + H+ [cytosol] + Phosphatidylglycerol (dioctadec-11-enoyl, n-C18:1) [extracellular space] + Phosphate [cytosol] | several | - | NCER_100032-t26_1-p1 or NCER_100668-t26_1-p1 or NCER_100673-t26_1-p1 or NCER_100674-t26_1-p1 | -
PGP161abcppc: Phosphatidylglycerophosphate transport via ABC system (n-C16:1, periplasm) | ATP [cytosol] + H2O [cytosol] + Phosphatidylglycerophosphate (dihexadec-9-enoyl, n-C16:1) [cytosol] -> ADP [cytosol] + H+ [cytosol] + Phosphatidylglycerophosphate (dihexadec-9-enoyl, n-C16:1) [extracellular space] + Phosphate [cytosol] | several | - | NCER_100032-t26_1-p1 or NCER_100668-t26_1-p1 or NCER_100673-t26_1-p1 or NCER_100674-t26_1-p1 | -
PGP180abcppc: Phosphatidylglycerophosphate transport via ABC system (n-C18:0, periplasm) | ATP [cytosol] + H2O [cytosol] + Phosphatidylglycerophosphate (dioctadecanoyl, n-C18:0) [cytosol] -> ADP [cytosol] + H+ [cytosol] + Phosphatidylglycerophosphate (dioctadecanoyl, n-C18:0) [extracellular space] + Phosphate [cytosol] | several | - | NCER_100032-t26_1-p1 or NCER_100668-t26_1-p1 or NCER_100673-t26_1-p1 or NCER_100674-t26_1-p1 | -
PA161abcppc: Phosphatidate transport via ABC system (n-C16:1, periplasm) | ATP [cytosol] + H2O [cytosol] + 1,2-dihexadec-9-enoyl-sn-glycerol 3-phosphate [cytosol] -> ADP [cytosol] + H+ [cytosol] + 1,2-dihexadec-9-enoyl-sn-glycerol 3-phosphate [extracellular space] + Phosphate [cytosol] | several | - | NCER_100032-t26_1-p1 or NCER_100668-t26_1-p1 or NCER_100673-t26_1-p1 or NCER_100674-t26_1-p1 | -
PE141abcppc: Phosphatidylethanolamine transport via ABC system (n-C14:1, periplasm) | ATP [cytosol] + H2O [cytosol] + Phosphatidylethanolamine (ditetradec-7-enoyl, n-C14:1) [cytosol] -> ADP [cytosol] + H+ [cytosol] + Phosphatidylethanolamine (ditetradec-7-enoyl, n-C14:1) [extracellular space] + Phosphate [cytosol] | several | - | NCER_100032-t26_1-p1 or NCER_100668-t26_1-p1 or NCER_100673-t26_1-p1 or NCER_100674-t26_1-p1 | -
PG161abcppc: Phosphatidylglycerol transport via ABC system (n-C16:1, periplasm) | ATP [cytosol] + H2O [cytosol] + Phosphatidylglycerol (dihexadec-9-enoyl, n-C16:1) [cytosol] -> ADP [cytosol] + H+ [cytosol] + Phosphatidylglycerol (dihexadec-9-enoyl, n-C16:1) [extracellular space] + Phosphate [cytosol] | several | - | NCER_100032-t26_1-p1 or NCER_100668-t26_1-p1 or NCER_100673-t26_1-p1 or NCER_100674-t26_1-p1 | -
PGP160abcppc: Phosphatidylglycerophosphate transport via ABC system (n-C16:0, periplasm) | ATP [cytosol] + H2O [cytosol] + Phosphatidylglycerophosphate (dihexadecanoyl, n-C16:0) [cytosol] -> ADP [cytosol] + H+ [cytosol] + Phosphatidylglycerophosphate (dihexadecanoyl, n-C16:0) [extracellular space] + Phosphate [cytosol] | several | - | NCER_100032-t26_1-p1 or NCER_100668-t26_1-p1 or NCER_100673-t26_1-p1 or NCER_100674-t26_1-p1 | -
PGP181abcppc: Phosphatidylglycerophosphate transport via ABC system (n-C18:1, periplasm) | ATP [cytosol] + H2O [cytosol] + Phosphatidylglycerophosphate (dioctadec-11-enoyl, n-C18:1) [cytosol] -> ADP [cytosol] + H+ [cytosol] + Phosphatidylglycerophosphate (dioctadec-11-enoyl, n-C18:1) [extracellular space] + Phosphate [cytosol] | several | - | NCER_100032-t26_1-p1 or NCER_100668-t26_1-p1 or NCER_100673-t26_1-p1 or NCER_100674-t26_1-p1 | -
Protein_t | protein [cytosol] -> protein [extracellular] | several | - | - | -
Cut1: Copper export via ATPase | ATP [cytosol] + Copper [cytosol] + H2O [cytosol] -> ADP [cytosol] + Copper [extracellular space] + H+ [cytosol] + Phosphate [cytosol] | several | 3.6.3.4 | NCER_101270-t26_1-p1 or NCER_101371-t26_1-p1 | -
Cuabc: Copper transport via ABC system | ATP [cytosol] + Copper [extracellular space] + H2O [cytosol] -> ADP [cytosol] + Copper [cytosol] + H+ [cytosol] + Phosphate [cytosol] | several | 3.6.3.4 | NCER_101270-t26_1-p1 | -
CD2abc2 | ATP [cytosol] + Cadmium [extracellular space] + H2O [cytosol] -> ADP [cytosol] + Cadmium [cytosol] + H+ [cytosol] + Phosphate [cytosol] | several | 3.6.3.46 | NCER_101270-t26_1-p1 | -
CD2abc1: Cadmium transport out via ABC system | ATP [cytosol] + Cadmium [cytosol] + H2O [cytosol] -> ADP [cytosol] + Cadmium [extracellular space] + H+ [cytosol] + Phosphate [cytosol] | several | 3.6.3.3, 3.6.3.46 | NCER_101270-t26_1-p1 or NCER_101371-t26_1-p1 | -
LIPACabcppc: Lipid (cold) A transport via ABC system (periplasm) | ATP [cytosol] + H2O [cytosol] + Cold adapted KDO(2)-lipid (A) [cytosol] -> ADP [cytosol] + H+ [cytosol] + Cold adapted KDO(2)-lipid (A) [extracellular space] + Phosphate [cytosol] | several | - | NCER_100032-t26_1-p1 or NCER_100673-t26_1-p1 or NCER_100674-t26_1-p1 | -
CLIPAabctexc: Cold lipid A transport via ABC system (periplasm to extracellular) | ATP [cytosol] + H2O [cytosol] + Cold adapted KDO(2)-lipid (A) [extracellular space] -> ADP [cytosol] + H+ [cytosol] + Cold adapted KDO(2)-lipid (A) [cytosol] + Phosphate [cytosol] | several | - | NCER_100318-t26_1-p1 | -
LIPAabcppc: Lipid A transport via ABC system (periplasm) | ATP [cytosol] + H2O [cytosol] + KDO(2)-lipid (A) [cytosol] -> ADP [cytosol] + H+ [cytosol] + KDO(2)-lipid (A) [extracellular space] + Phosphate [cytosol] | several | - | NCER_100032-t26_1-p1 or NCER_100668-t26_1-p1 or NCER_100673-t26_1-p1 or NCER_100674-t26_1-p1 | -
LIPAabctexc: Lipid A transport via ABC system (periplasm to extracellular) | ATP [cytosol] + H2O [cytosol] + KDO(2)-lipid (A) [extracellular space] -> ADP [cytosol] + H+ [cytosol] + KDO(2)-lipid (A) [cytosol] + Phosphate [cytosol] | several | - | NCER_100318-t26_1-p1 | -
COLIPAabcppc: Core oligosaccharide lipid A transport via ABC system (periplasm) | ATP [cytosol] + Core oligosaccharide lipid A [cytosol] + H2O [cytosol] -> ADP [cytosol] + Core oligosaccharide lipid A [extracellular space] + H+ [cytosol] + Phosphate [cytosol] | several | - | NCER_100032-t26_1-p1 or NCER_100673-t26_1-p1 or NCER_100674-t26_1-p1 | -
COLIPAabctexc: Core oligosaccharide lipid A transport via ABC system (periplasm to extracellular) | ATP [cytosol] + Core oligosaccharide lipid A [extracellular space] + H2O [cytosol] -> ADP [cytosol] + Core oligosaccharide lipid A [cytosol] + H+ [cytosol] + Phosphate [cytosol] | several | - | NCER_100318-t26_1-p1 | -
K2L4Aabcppc: KDO(2)-lipid IV A transport via ABC system (periplasm) | ATP [cytosol] + H2O [cytosol] + KDO(2)-lipid IV(A) [cytosol] -> ADP [cytosol] + H+ [cytosol] + KDO(2)-lipid IV(A) [extracellular space] + Phosphate [cytosol] | several | - | NCER_100032-t26_1-p1 or NCER_100668-t26_1-p1 or NCER_100673-t26_1-p1 or NCER_100674-t26_1-p1 | -
K2L4Aabctexc: KDO(2)-lipid IV A transport via ABC system (periplasm to extracellular) | ATP [cytosol] + H2O [cytosol] + KDO(2)-lipid IV(A) [extracellular space] -> ADP [cytosol] + H+ [cytosol] + KDO(2)-lipid IV(A) [cytosol] + Phosphate [cytosol] | several | - | NCER_100318-t26_1-p1 | -